# Cardiolipin Biosynthesis CL(15:0/i-17:0/25:0/a-25:0) (SMP0663754)

Organism: Rattus norvegicus
Category: Metabolite Pathway / Metabolic
Propagated by homology from SMP0223240

## Description
Cardiolipin (CL) is an important component of the inner mitochondrial membrane where it constitutes about 20% of the total lipid composition. It is essential for the optimal function of numerous enzymes that are involved in mitochondrial energy metabolism (Wikipedia). Cardiolipin biosynthesis occurs mainly in the mitochondria, but there also exists an alternative synthesis route for CDP-diacylglycerol that takes place in the endoplasmic reticulum. This second route may supplement this pathway. All membrane-localized enzymes are coloured dark green in the image. First, dihydroxyacetone phosphate (or glycerone phosphate) from glycolysis is used by the cytosolic enzyme glycerol-3-phosphate dehydrogenase [NAD(+)] to synthesize sn-glycerol 3-phosphate. Second, the mitochondrial outer membrane enzyme glycerol-3-phosphate acyltransferase esterifies an acyl-group to the sn-1 position of sn-glycerol 3-phosphate to form 1-acyl-sn-glycerol 3-phosphate (lysophosphatidic acid or LPA). Third, the enzyme 1-acyl-sn-glycerol-3-phosphate acyltransferase converts LPA into phosphatidic acid (PA or 1,2-diacyl-sn-glycerol 3-phosphate) by esterifying an acyl-group to the sn-2 position of the glycerol backbone. PA is then transferred to the inner mitochondrial membrane to continue cardiolipin synthesis. Fourth, magnesium-dependent phosphatidate cytidylyltransferase catalyzes the conversion of PA into CDP-diacylglycerol. Fifth, CDP-diacylglycerol--glycerol-3-phosphate 3-phosphatidyltransferase synthesizes phosphatidylglycerophosphate (PGP). Sixth, phosphatidylglycerophosphatase and protein-tyrosine phosphatase dephosphorylates PGP to form phosphatidylglycerol (PG). Last, cardiolipin synthase catalyzes the synthesis of cardiolipin by transferring a phosphatidyl group from a second CDP-diacylglycerol to PG. It requires a divalent metal cation cofactor.

## References
PMID 15057822, PMID 22673903, PMID 15489334, PMID 15632090